Valine, leucine and isoleucine degradation in an organism or community that the file does not name
Subsystem of Psychrobacter_sp_A36_bc80_testmultiplegenomes (TheMEMOLab/SalmonMicrobialGenomeAtlas_SMGA), a genome-scale metabolic model of an organism or community that the file does not name. It holds 11 reactions and 24 genes.
The model file names no subsystems; reactions are grouped by the subsystem or pathway that their identifiers have in BiGG, VMH, KEGG or MetaCyc, so a group may be only a fragment of its pathway.

- Acetyl-CoA + Propanoyl-CoA <=> CoA + 2-Methyl-3-acetoacetyl-CoA in the cytosol. acetyl CoA propanoyl CoA 2 C acetyltransferase (EC 2.3.1.16, 2.3.1.9), encoded by Psychrobacter_sp._A36_bc80__testmultiplegenomes.RAST.CDS.1222 or Psychrobacter_sp._A36_bc80__testmultiplegenomes.RAST.CDS.3143 or Psychrobacter_sp._A36_bc80__testmultiplegenomes.RAST.CDS.1223 or Psychrobacter_sp._A36_bc80__testmultiplegenomes.RAST.CDS.3536 or Psychrobacter_sp._A36_bc80__testmultiplegenomes.RAST.CDS.1224 or Psychrobacter_sp._A36_bc80__testmultiplegenomes.RAST.CDS.3535 or Psychrobacter_sp._A36_bc80__testmultiplegenomes.RAST.CDS.201.
- NAD+ + (S)-3-Hydroxy-2-methylbutyryl-CoA <=> H+ + NADH + 2-Methyl-3-acetoacetyl-CoA in the cytosol. 2S 3S 3 hydroxy 2 methylbutanoyl CoA NAD plus oxidoreductase (EC 1.1.1.178, 1.1.1.35), encoded by Psychrobacter_sp._A36_bc80__testmultiplegenomes.RAST.CDS.3534 and (Psychrobacter_sp._A36_bc80__testmultiplegenomes.RAST.CDS.1218 or Psychrobacter_sp._A36_bc80__testmultiplegenomes.RAST.CDS.1220 or Psychrobacter_sp._A36_bc80__testmultiplegenomes.RAST.CDS.3534 or Psychrobacter_sp._A36_bc80__testmultiplegenomes.RAST.CDS.1219 or Psychrobacter_sp._A36_bc80__testmultiplegenomes.RAST.CDS.3042).
- 2-Oxoglutarate + L-Leucine <=> L-Glutamate + 4-Methyl-2-oxopentanoate in the cytosol. L Leucine 2 oxoglutarate aminotransferase (EC 2.6.1.42, 2.6.1.6, 2.6.1.67), encoded by Psychrobacter_sp._A36_bc80__testmultiplegenomes.RAST.CDS.2369.
- 2-Oxoglutarate + L-Valine <=> L-Glutamate + 3-Methyl-2-oxobutanoate in the cytosol. L Valine 2 oxoglutarate aminotransferase (EC 2.6.1.42, 2.6.1.6), encoded by Psychrobacter_sp._A36_bc80__testmultiplegenomes.RAST.CDS.2369.
- 2-Oxoglutarate + L-Isoleucine <=> L-Glutamate + (S)-3-Methyl-2-oxopentanoate in the cytosol. L Isoleucine 2 oxoglutarate aminotransferase (EC 2.6.1.42), encoded by Psychrobacter_sp._A36_bc80__testmultiplegenomes.RAST.CDS.2369.
- Hydroxymethylglutaryl CoA <=> H2O + 3-Methylglutaconyl-CoA in the cytosol. S 3 Hydroxy 3 methylglutaryl CoA hydro lyase trans 3 methylglutaconyl CoA forming (EC 4.2.1.18), encoded by Psychrobacter_sp._A36_bc80__testmultiplegenomes.RAST.CDS.104 or Psychrobacter_sp._A36_bc80__testmultiplegenomes.RAST.CDS.103.
- FADH2 + 3-Methylbut-2-enoyl-CoA => H+ + FAD + Isovaleryl-CoA in the cytosol. 3 methylbutanoyl CoA acceptor 2 3 oxidoreductase (EC 1.3.8.4, 1.3.99.10, 1.3.99.3), encoded by Psychrobacter_sp._A36_bc80__testmultiplegenomes.RAST.CDS.98.
- ATP + Bicarbonate + 3-Methylbut-2-enoyl-CoA => H+ + ADP + Phosphate + 3-Methylglutaconyl-CoA in the cytosol. 3 Methylcrotonoyl CoA carbon dioxide ligase ADP forming (EC 6.4.1.4), encoded by (Psychrobacter_sp._A36_bc80__testmultiplegenomes.RAST.CDS.101 or Psychrobacter_sp._A36_bc80__testmultiplegenomes.RAST.CDS.100) or Psychrobacter_sp._A36_bc80__testmultiplegenomes.RAST.CDS.105.
- (S)-3-Hydroxy-2-methylbutyryl-CoA <=> H2O + Trans-2-Methylbut-2-enoyl-CoA in the cytosol. 2S 3S 3 Hydroxy 2 methylbutanoyl CoA hydro liase (EC 4.2.1.17), encoded by Psychrobacter_sp._A36_bc80__testmultiplegenomes.RAST.CDS.3534 or (Psychrobacter_sp._A36_bc80__testmultiplegenomes.RAST.CDS.1220 or Psychrobacter_sp._A36_bc80__testmultiplegenomes.RAST.CDS.1218 or Psychrobacter_sp._A36_bc80__testmultiplegenomes.RAST.CDS.29 or Psychrobacter_sp._A36_bc80__testmultiplegenomes.RAST.CDS.2054 or Psychrobacter_sp._A36_bc80__testmultiplegenomes.RAST.CDS.3042 or Psychrobacter_sp._A36_bc80__testmultiplegenomes.RAST.CDS.682 or Psychrobacter_sp._A36_bc80__testmultiplegenomes.RAST.CDS.1219).
- H2O + 2-Methylprop-2-enoyl-CoA <=> (S)-3-Hydroxyisobutyryl-CoA in the cytosol. S 3 Hydroxyisobutyryl CoA hydro lyase (EC 4.2.1.17), encoded by Psychrobacter_sp._A36_bc80__testmultiplegenomes.RAST.CDS.1220 or Psychrobacter_sp._A36_bc80__testmultiplegenomes.RAST.CDS.1218 or Psychrobacter_sp._A36_bc80__testmultiplegenomes.RAST.CDS.29 or Psychrobacter_sp._A36_bc80__testmultiplegenomes.RAST.CDS.3042 or Psychrobacter_sp._A36_bc80__testmultiplegenomes.RAST.CDS.2054 or Psychrobacter_sp._A36_bc80__testmultiplegenomes.RAST.CDS.682 or Psychrobacter_sp._A36_bc80__testmultiplegenomes.RAST.CDS.1219.
- H2O + (S)-3-Hydroxyisobutyryl-CoA => H+ + CoA + 3-Hydroxy-2-methylpropanoate in the cytosol. S 3 Hydroxyisobutyryl CoA hydrolase (EC 3.1.2.4), encoded by Psychrobacter_sp._A36_bc80__testmultiplegenomes.RAST.CDS.2854 or Psychrobacter_sp._A36_bc80__testmultiplegenomes.RAST.CDS.2855.